One subsystem of blankName (QuantitativeBiology/ai-hackathon-humangem), a genome-scale metabolic model of Homo sapiens: 158 reactions and 110 genes.

- benzo[a]pyrene + H+ + NADPH + O2 => benzo[a]pyrene-9,10-oxide + H2O + NADP+ in the cytosol. Benzpyrene, NADPH:oxygen oxidoreductase (RH-hydroxylating or -epoxidizing) (EC 1.14.14.1), encoded by CYP3A43 or CYP3A5 or CYP2C18 or CYP1B1 or CYP2C9 or CYP2C8 or CYP1A1 or CYP3A4 or CYP3A7 or CYP2C19.
- benzo[a]pyrene-9,10-oxide => 9-hydroxybenzo[a]pyrene in the cytosol. MAR06997, no gene assigned.
- 9-hydroxybenzo[a]pyrene + H+ + NADPH + O2 => 9-hydroxybenzo[a]pyrene-4,5-oxide + H2O + NADP+ in the cytosol. 9-hydroxybenzo[a]pyrene, NADPH:oxygen oxidoreductase (RH-hydroxylating or -epoxidizing) (EC 1.14.14.1), encoded by CYP3A43 or CYP3A5 or CYP2C18 or CYP1B1 or CYP2C9 or CYP2C8 or CYP1A1 or CYP3A4 or CYP3A7 or CYP2C19.
- benzo[a]pyrene-9,10-oxide + H2O => 2 H+ + Benzo[A]Pyrene-9,10-Diol in the cytosol. Microsomal Epoxide Hydrolase (EC 3.3.2.9), encoded by EPHX2.
- benzo[a]pyrene + H+ + NADPH + O2 => benzo[a]pyrene-7,8-oxide + H2O + NADP+ in the cytosol. Benzpyrene,NADPH:oxygen oxidoreductase (RH-hydroxylating or -epoxidizing) (EC 1.14.14.1), encoded by CYP3A43 or CYP3A5 or CYP2C18 or CYP1B1 or CYP2C9 or CYP2C8 or CYP1A1 or CYP3A4 or CYP3A7 or CYP2C19.
- benzo[a]pyrene-7,8-oxide + H2O <=> benzo[a]pyrene-7,8-diol in the cytosol. benzo[a]pyrene-7,8-oxide hydrolase (EC 3.3.2.9), encoded by EPHX1.
- benzo[a]pyrene-7,8-diol + GSH + H+ => 7,8-dihydro-7-hydroxy-8-S-glutathionyl-benzo[a]pyrene + H2O in the cytosol. 7,8-dihydro-7-hydroxy-8-S-glutathionyl-benzo[a]pyrene hydrolase (EC 2.5.1.18), encoded by MGST1 or GSTO2 or GSTP1 or MGST2 or GSTM1 or GSTM5 or GSTM3 or MGST3 or GSTO1 or GSTM4 or GSTA4 or GSTA3 or GSTA5 or GSTK1 or GSTM2 or GSTA1 or GSTA2.
- benzo[a]pyrene-7,8-diol + H+ + NADPH + O2 => benzo[a]pyrene-7,8-dihydrodiol-9,10-oxide + H2O + NADP+ in the cytosol. benzo[a]pyrene-7,8-diol, NADPH:oxygen oxidoreductase (RH-hydroxylating or -epoxidizing) (EC 1.14.14.1), encoded by CYP3A43 or CYP3A5 or CYP2C18 or CYP1B1 or CYP2C9 or CYP2C8 or CYP1A1 or CYP3A4 or CYP3A7 or CYP2C19.
- benzo[a]pyrene + H+ + NADPH + O2 => benzo[a]pyrene-4,5-oxide + H2O + NADP+ in the cytosol. benzpyrene,NADPH:oxygen oxidoreductase (RH-hydroxylating or -epoxidizing) (EC 1.14.14.1), encoded by CYP3A43 or CYP3A5 or CYP2C18 or CYP1B1 or CYP2C9 or CYP2C8 or CYP1A1 or CYP3A4 or CYP3A7 or CYP2C19.
- 4,5-dihydro-4-hydroxy-5-S-glutathionyl-benzo[a]pyrene <=> benzo[a]pyrene-4,5-oxide + GSH + H+ in the cytosol. 4,5-dihydro-4-hydroxy-5-S-glutathionyl-benzo[a]pyrene glutathione-lyase (epoxide-forming) (EC 2.5.1.18), encoded by MGST1 or GSTO2 or GSTP1 or MGST2 or GSTM1 or GSTM5 or GSTM3 or MGST3 or GSTO1 or GSTM4 or GSTA4 or GSTA3 or GSTA5 or GSTK1 or GSTM2 or GSTA1 or GSTA2.
- benzo[a]pyrene-4,5-oxide + H2O => 2 H+ + Benzo[A]Pyrene-4,5-Diol in the cytosol. Microsomal Epoxide Hydrolase (EC 3.3.2.9), encoded by EPHX2.
- (1R,2S)-naphthalene 1,2-oxide + GSH => (1R)-hydroxy-(2R)-glutathionyl-1,2-dihydronaphthalene + H+ in the cytosol. (1R)-hydroxy-(2R)-glutathionyl-1,2-dihydronaphthalene glutathione-lyase (epoxide-forming) (EC 2.5.1.18), encoded by MGST1 or GSTO2 or GSTP1 or MGST2 or GSTM1 or GSTM5 or GSTM3 or MGST3 or GSTO1 or GSTM4 or GSTA4 or GSTA3 or GSTA5 or GSTK1 or GSTM2 or GSTA1 or GSTA2.
- (1S,2R)-naphthalene 1,2-oxide + GSH => (1S)-hydroxy-(2S)-glutathionyl-1,2-dihydronaphthalene + H+ in the cytosol. (1S)-hydroxy-(2S)-glutathionyl-1,2-dihydronaphthalene glutathione-lyase (epoxide-forming) (EC 2.5.1.18), encoded by MGST1 or GSTO2 or GSTP1 or MGST2 or GSTM1 or GSTM5 or GSTM3 or MGST3 or GSTO1 or GSTM4 or GSTA4 or GSTA3 or GSTA5 or GSTK1 or GSTM2 or GSTA1 or GSTA2.
- aflatoxin B1-exo-8,9-epoxide + GSH + H+ => aflatoxin B1-exo-8,9-epoxide-GSH in the cytosol. glutathione-S-transferase (EC 2.5.1.18), encoded by MGST1 or GSTO2 or GSTP1 or MGST2 or GSTM1 or GSTM5 or GSTM3 or MGST3 or GSTO1 or GSTM4 or GSTA4 or GSTA3 or GSTA5 or GSTK1 or GSTM2 or GSTA1 or GSTA2.
- GSH + trichloroethene => hydrochloride + S-(1,2-dichlorovinyl)glutathione in the cytosol. trichloroethene:glutathione S-(1,2-dichlorovinyl)transferase (EC 2.5.1.18), encoded by MGST1 or GSTO2 or GSTP1 or MGST2 or GSTM1 or GSTM5 or GSTM3 or MGST3 or GSTO1 or GSTM4 or GSTA4 or GSTA3 or GSTA5 or GSTK1 or GSTM2 or GSTA1 or GSTA2.
- bromobenzene-3,4-oxide + GSH + H+ => 3,4-dihydro-3-hydroxy-4-S-glutathionyl bromobenzene in the cytosol. 3,4-dihydro-3-hydroxy-4-S-glutathionyl bromobenzene glutathione-lyase (epoxide-forming) (EC 2.5.1.18), encoded by MGST1 or GSTO2 or GSTP1 or MGST2 or GSTM1 or GSTM5 or GSTM3 or MGST3 or GSTO1 or GSTM4 or GSTA4 or GSTA3 or GSTA5 or GSTK1 or GSTM2 or GSTA1 or GSTA2.
- bromobenzene-2,3-oxide + GSH + H+ => 2,3-dihydro-2-S-glutathionyl-3-hydroxy bromobenzene in the cytosol. 2,3-dihydro-2-S-glutathionyl-3-hydroxy bromobenzene glutathione-lyase (epoxide-forming) (EC 2.5.1.18), encoded by MGST1 or GSTO2 or GSTP1 or MGST2 or GSTM1 or GSTM5 or GSTM3 or MGST3 or GSTO1 or GSTM4 or GSTA4 or GSTA3 or GSTA5 or GSTK1 or GSTM2 or GSTA1 or GSTA2.
- 1-nitronaphthalene-5,6-oxide + GSH + H+ => 1-nitro-5-hydroxy-6-glutathionyl-5,6-dihydronaphthalene in the cytosol. 1-nitro-5-hydroxy-6-glutathionyl-5,6-dihydronaphthalene glutathione-lyase (epoxide-forming) (EC 2.5.1.18), encoded by MGST1 or GSTO2 or GSTP1 or MGST2 or GSTM1 or GSTM5 or GSTM3 or MGST3 or GSTO1 or GSTM4 or GSTA4 or GSTA3 or GSTA5 or GSTK1 or GSTM2 or GSTA1 or GSTA2.
- 1-nitronaphthalene-5,6-oxide + GSH + H+ => 1-nitro-5-glutathionyl-6-hydroxy-5,6-dihydronaphthalene in the cytosol. 1-nitro-5-glutathionyl-6-hydroxy-5,6-dihydronaphthalene glutathione-lyase (epoxide-forming) (EC 2.5.1.18), encoded by MGST1 or GSTO2 or GSTP1 or MGST2 or GSTM1 or GSTM5 or GSTM3 or MGST3 or GSTO1 or GSTM4 or GSTA4 or GSTA3 or GSTA5 or GSTK1 or GSTM2 or GSTA1 or GSTA2.
- 1-nitronaphthalene-7,8-oxide + GSH + H+ => 1-nitro-7-hydroxy-8-glutathionyl-7,8-dihydronaphthalene in the cytosol. 1-nitro-7-hydroxy-8-glutathionyl-7,8-dihydronaphthalene glutathione-lyase (epoxide-forming) (EC 2.5.1.18), encoded by MGST1 or GSTO2 or GSTP1 or MGST2 or GSTM1 or GSTM5 or GSTM3 or MGST3 or GSTO1 or GSTM4 or GSTA4 or GSTA3 or GSTA5 or GSTK1 or GSTM2 or GSTA1 or GSTA2.
- 1-nitronaphthalene-7,8-oxide + GSH + H+ => 1-nitro-7-glutathionyl-8-hydroxy-7,8-dihydronaphthalene in the cytosol. 1-nitro-7-glutathionyl-8-hydroxy-7,8-dihydronaphthalene glutathione-lyase (epoxide-forming) (EC 2.5.1.18), encoded by MGST1 or GSTO2 or GSTP1 or MGST2 or GSTM1 or GSTM5 or GSTM3 or MGST3 or GSTO1 or GSTM4 or GSTA4 or GSTA3 or GSTA5 or GSTK1 or GSTM2 or GSTA1 or GSTA2.
- 2,2-dichloroacetaldehyde + GSH + H+ => S-(2,2-dichloro-1-hydroxy)ethyl glutathione in the cytosol. S-(2,2-dichloro-1-hydroxy)ethyl-glutathione 2,2-dichloroacetaldehyde-lyase (glutathione-forming) (EC 2.5.1.18), encoded by MGST1 or GSTO2 or GSTP1 or MGST2 or GSTM1 or GSTM5 or GSTM3 or MGST3 or GSTO1 or GSTM4 or GSTA4 or GSTA3 or GSTA5 or GSTK1 or GSTM2 or GSTA1 or GSTA2.
- 1,1-dichloroethylene epoxide + GSH => 2-(S-glutathionyl)acetyl chloride + hydrochloride in the cytosol. 1,1-dichloroethylene-epoxide:glutathione S-(chloroepoxyethyl)transferase [2-(S-glutathionyl)acetyl-chloride-forming] (EC 2.5.1.18), encoded by MGST1 or GSTO2 or GSTP1 or MGST2 or GSTM1 or GSTM5 or GSTM3 or MGST3 or GSTO1 or GSTM4 or GSTA4 or GSTA3 or GSTA5 or GSTK1 or GSTM2 or GSTA1 or GSTA2.
- 2-(S-glutathionyl)acetyl chloride + GSH => 2-(S-glutathionyl)acetyl glutathione + hydrochloride in the cytosol. 2-(S-glutathionyl)acetyl-chloride:glutathione 2-(S-glutathionyl)acetyltransferase (EC 2.5.1.18), encoded by MGST1 or GSTO2 or GSTP1 or MGST2 or GSTM1 or GSTM5 or GSTM3 or MGST3 or GSTO1 or GSTM4 or GSTA4 or GSTA3 or GSTA5 or GSTK1 or GSTM2 or GSTA1 or GSTA2.
- 2-(S-glutathionyl)acetyl glutathione + H2O => 2-S-glutathionyl acetate + GSH in the cytosol. MAR07095, no gene assigned.
- chloroacetyl chloride + GSH => hydrochloride + S-(2-chloroacetyl)glutathione in the cytosol. chloroacetyl-chloride:glutathione S-chloroacetyltransferase (EC 2.5.1.18), encoded by MGST1 or GSTO2 or GSTP1 or MGST2 or GSTM1 or GSTM5 or GSTM3 or MGST3 or GSTO1 or GSTM4 or GSTA4 or GSTA3 or GSTA5 or GSTK1 or GSTM2 or GSTA1 or GSTA2.
- 2-bromoacetaldehyde + GSH => 2 H+ + hydrobromic acid + S-(formylmethyl)glutathione in the cytosol. 2-bromoacetaldehyde:glutathione S-(formylmethyl)transferase (EC 2.5.1.18), encoded by MGST1 or GSTO2 or GSTP1 or MGST2 or GSTM1 or GSTM5 or GSTM3 or MGST3 or GSTO1 or GSTM4 or GSTA4 or GSTA3 or GSTA5 or GSTK1 or GSTM2 or GSTA1 or GSTA2.
- 3 H+ + S-(formylmethyl)glutathione => S-(2-hydroxyethyl)glutathione in the cytosol. MAR07106, no gene assigned.
- 1,2-dibromoethane + GSH => glutathione episulfonium ion + 2 H+ + 2 hydrobromic acid in the cytosol. 1,2-dibromoethane:glutathione ethylenetransferase (episulfonium-forming), encoded by MGST1 or GSTO2 or GSTP1 or MGST2 or GSTT2B or GSTM1 or GSTM5 or GSTM3 or MGST3 or GSTO1 or GSTM4 or GSTA4 or GSTA3 or GSTA5 or GSTK1 or GSTM2 or GSTA1 or GSTA2.
- glutathione episulfonium ion + H2O => S-(2-hydroxyethyl)glutathione in the cytosol. MAR07104, no gene assigned.
- 2-(S-glutathionyl)acetyl chloride + H2O => 2-S-glutathionyl acetate + chloride + H+ in the cytosol. MAR07094, no gene assigned.
- H2O + hypochlorite <=> chloride + H+ + H2O2 in the cytosol. chloride:hydrogen-peroxide oxidoreductase (hypochlorite-forming) (EC 1.11.1.7), encoded by PRDX6 or EPX or PXDN or LPO. PMID 10753880.
- H+ + NADPH + naphthalene + O2 => (1R,2S)-naphthalene 1,2-oxide + H2O + NADP+ in the cytosol. naphthalene, NADPH:oxygen oxidoreductase (RH-hydroxylating or -epoxidizing) (EC 1.14.14.1), encoded by CYP3A43 or CYP3A5 or CYP2C18 or CYP1B1 or CYP2C9 or CYP2C8 or CYP1A1 or CYP3A4 or CYP3A7 or CYP2C19.
- (1R,2S)-naphthalene 1,2-oxide + H2O => 1,2-dihydronaphthalene-1,2-diol in the cytosol. (1R,2S)-naphthalene 1,2-oxide hydrolase (EC 3.3.2.9), encoded by EPHX1.
- 1,2-dihydronaphthalene-1,2-diol + NADP+ => H+ + NADPH + naphthalene-1,2-diol in the cytosol. 1,2-Dihydronaphthalene-1,2-diol dehydrogenase (EC 1.3.1.20), encoded by DHDH or AKR1C2 or AKR1C1 or AKR1C3 or AKR1C4.
- naphthalene-1,2-diol => 1,2-naphthoquinone + 2 H+ in the cytosol. MAR07006, no gene assigned.
- 1,2-dihydronaphthalene-1,2-diol + H+ + NADPH + O2 => 1,2-dihydroxy-3,4-epoxy-1,2,3,4-tetrahydronaphthalene + H2O + NADP+ in the cytosol. 1,2-Dihydronaphthalene-1,2-diol, NADPH:oxygen oxidoreductase (RH-hydroxylating or -epoxidizing), no gene assigned.
- (1R,2S)-naphthalene 1,2-oxide => 1-naphthol in the cytosol. MAR07008, no gene assigned.
- 1-naphthol + H+ + NADPH + O2 => 1,4-dihydroxynaphthalene + H2O + NADP+ in the cytosol. MAR07009, no gene assigned.
- 1,4-dihydroxynaphthalene => 1,4-naphthoquinone + 2 H+ in the cytosol. MAR07010, no gene assigned.
- (1R,2S)-naphthalene 1,2-oxide => 2-naphthol in the cytosol. MAR07011, no gene assigned.
- 2-naphthol + H+ + NADPH + O2 => H2O + NADP+ + naphthalene-1,2-diol in the cytosol. beta-Naphthol, NADPH:oxygen oxidoreductase (RH-hydroxylating or -epoxidizing), no gene assigned.
- H+ + NADPH + naphthalene + O2 => (1S,2R)-naphthalene 1,2-oxide + H2O + NADP+ in the cytosol. Naphthalene, NADPH:oxygen oxidoreductase (RH-hydroxylating or -epoxidizing) (EC 1.14.14.1), encoded by CYP3A43 or CYP3A5 or CYP2C18 or CYP1B1 or CYP2C9 or CYP2C8 or CYP1A1 or CYP3A4 or CYP3A7 or CYP2C19.
- (1S,2R)-naphthalene 1,2-oxide + H2O => 1,2-dihydronaphthalene-1,2-diol in the cytosol. (1S,2R)-naphthalene 1,2-oxide hydrolase (EC 3.3.2.9), encoded by EPHX1.
- (1S,2R)-naphthalene 1,2-oxide => 1-naphthol in the cytosol. MAR07015, no gene assigned.
- (1S,2R)-naphthalene 1,2-oxide => 2-naphthol in the cytosol. MAR07016, no gene assigned.
- aflatoxin B1 + H+ + NADPH + O2 => aflatoxin Q1 + H2O + NADP+ in the cytosol. MAR07017 (EC 1.14.14.1), encoded by CYP3A43 or CYP3A5 or CYP2C18 or CYP1B1 or CYP2C9 or CYP2C8 or CYP1A1 or CYP3A4 or CYP3A7 or CYP2C19.
- aflatoxin B1 + H+ + NADPH + O2 => aflatoxin M1 + H2O + NADP+ in the cytosol. MAR07018 (EC 1.14.14.1), encoded by CYP1A2.
- aflatoxin M1 + H+ + NADPH + O2 <=> aflatoxin M1-8,9-epoxide + H2O + NADP+ in the cytosol. MAR07019 (EC 1.14.14.1), encoded by CYP3A43 or CYP3A5 or CYP2C18 or CYP1B1 or CYP2C9 or CYP2C8 or CYP1A1 or CYP3A4 or CYP3A7 or CYP2C19.
- aflatoxin B1 + H+ + NADPH + O2 => aflatoxin B1-endo-8,9-epoxide + H2O + NADP+ in the cytosol. MAR07020 (EC 1.14.14.1), encoded by CYP1A2.
- aflatoxin B1 + H+ + NADPH + O2 => aflatoxin B1-exo-8,9-epoxide + H2O + NADP+ in the cytosol. MAR07021 (EC 1.14.14.1), encoded by CYP3A43 or CYP3A5 or CYP2C18 or CYP1B1 or CYP2C9 or CYP2C8 or CYP1A1 or CYP3A4 or CYP3A7 or CYP2C19.
- aflatoxin B1-exo-8,9-epoxide + H2O => aflatoxin B1 diol in the cytosol. epoxide hydrolase (EC 3.3.2.9), encoded by EPHX1.
- aflatoxin B1 diol => aflatoxin B1 dialdehyde + H+ in the cytosol. MAR07024, no gene assigned.
- aflatoxin B1 dialdehyde + 2 H+ => 1,2,3,4-tetrahydro-alpha,7-dihydroxy-beta-(hydroxymethyl)-9-methoxy-3,4-dioxocyclopenta[c][1]benzopyran-6-propanal in the cytosol. MAR07025 (EC 1.1.1.11), encoded by AKR7A2 or AKR7A3.
- 1,2,3,4-tetrahydro-alpha,7-dihydroxy-beta-(hydroxymethyl)-9-methoxy-3,4-dioxocyclopenta[c][1]benzopyran-6-propanal + 3 H+ => 6-[2,3-dihydroxy-1-(hydroxymethyl)propyl]-1,2-dihydro-7-hydroxy-9-methoxy-cyclopenta[c][1]benzopyran-3,4-dione in the cytosol. MAR07026 (EC 1.1.1.11), encoded by AKR7A2 or AKR7A3.
- aflatoxin B1 dialdehyde + 2 H+ => alpha-(1,2-dihydroxyethyl)-1,2,3,4-tetrahydro-7-hydroxy-9-methoxy-3,4-dioxocyclopenta[c][1]benzopyran-6-acetaldehyde in the cytosol. MAR07027 (EC 1.1.1.11), encoded by AKR7A2 or AKR7A3.
- alpha-(1,2-dihydroxyethyl)-1,2,3,4-tetrahydro-7-hydroxy-9-methoxy-3,4-dioxocyclopenta[c][1]benzopyran-6-acetaldehyde + 3 H+ => 6-[2,3-dihydroxy-1-(hydroxymethyl)propyl]-1,2-dihydro-7-hydroxy-9-methoxy-cyclopenta[c][1]benzopyran-3,4-dione in the cytosol. MAR07028 (EC 1.1.1.11), encoded by AKR7A2 or AKR7A3.
- H+ + NADPH + O2 + trichloroethene => H2O + NADP+ + TAG epoxide in the cytosol. trichloroethene, NADPH:oxygen oxidoreductase (RH-hydroxylating or -epoxidizing) (EC 1.14.14.1), encoded by CYP3A43 or CYP3A5 or CYP2C18 or CYP1B1 or CYP2C9 or CYP2C8 or CYP1A1 or CYP3A4 or CYP3A7 or CYP2C19.
- TAG epoxide => dichloroacetyl chloride in the cytosol. MAR07031, no gene assigned.
- dichloroacetyl chloride + 2 NADPH + O2 => chloride + dichloroacetate + H2O + 2 NADP+ in the cytosol. MAR07032, no gene assigned.
- H+ + NADPH + O2 + trichloroethene => chloral + H2O + NADP+ in the cytosol. trichloroethene, NADPH:oxygen oxidoreductase (RH-hydroxylating or -epoxidizing) (EC 1.14.14.1), encoded by CYP3A43 or CYP3A5 or CYP2C18 or CYP1B1 or CYP2C9 or CYP2C8 or CYP1A1 or CYP3A4 or CYP3A7 or CYP2C19.
- chloral + H2O => chloral hydrate in the cytosol. MAR07034, no gene assigned.
- chloral hydrate + NAD+ => 2 H+ + NADH + trichloroacetate in the cytosol. Chloral:NAD(P)+ oxidoreductase (EC 1.2.1.5), encoded by ALDH3B1 or ALDH3A1 or ALDH3B2 or ALDH1A3.
- NADPH + trichloroacetate => chloride + dichloroacetate + NADP+ in the cytosol. MAR07037, no gene assigned.
- chloral hydrate + H+ + NADH => H2O + NAD+ + trichloroethanol in the cytosol. trichloroethanol:NAD+ oxidoreductase (EC 1.1.1.1), encoded by ADHFE1 or ADH6 or ADH1A or ADH7 or ADH1B or ADH5 or ADH4 or ADH1C.
- H+ + 2 NADPH + 2 O2 + trichloroethanol => 3 H2O + 2 NADP+ + trichloroacetate in the cytosol. trichloroethanol, NADPH:oxygen oxidoreductase (RH-hydroxylating or -epoxidizing) (EC 1.14.14.1), encoded by CYP3A43 or CYP3A5 or CYP2C18 or CYP1B1 or CYP2C9 or CYP2C8 or CYP1A1 or CYP3A4 or CYP3A7 or CYP2C19.
- trichloroethanol + UDP-glucuronate => H+ + trichloroethanol glucuronide + UDP in the cytosol. UDP-glucuronate beta-D-glucuronosyltransferase (EC 2.4.1.17), encoded by UGT2B10 or UGT2A3 or UGT2B28 or UGT3A1 or UGT2B4 or UGT1A6 or UGT3A2 or UGT2B7 or UGT2A1 or UGT2B15 or UGT2B17 or UGT2B11 or UGT1A5 or UGT1A9 or UGT1A1 or UGT1A8 or UGT1A10 or UGT1A3 or UGT1A7 or UGT1A4.
- bromobenzene + H+ + NADPH + O2 => bromobenzene-3,4-oxide + H2O + NADP+ in the cytosol. bromobenzene, NADPH:oxygen oxidoreductase (RH-hydroxylating or -epoxidizing) (EC 1.14.14.1), encoded by CYP3A43 or CYP3A5 or CYP2C18 or CYP1B1 or CYP2C9 or CYP2C8 or CYP1A1 or CYP3A4 or CYP3A7 or CYP2C19.
- bromobenzene-3,4-oxide + H2O => bromobenzene-3,4-dihydrodiol in the cytosol. bromobenzene-3,4-oxide hydrolase (EC 3.3.2.9), encoded by EPHX1.
- bromobenzene-3,4-dihydrodiol => 4-bromocatechol + 2 H+ in the cytosol. MAR07047, no gene assigned.
- 4-bromocatechol => 4-bromo-3,5-cyclohexadiene-1,2-dione + 2 H+ in the cytosol. MAR07046, no gene assigned.
- bromobenzene-3,4-oxide => 4-bromophenol in the cytosol. MAR07043, no gene assigned.
- 4-bromophenol + H+ + NADPH + O2 => 4-bromophenol-2,3-epoxide + H2O + NADP+ in the cytosol. 4-bromophenol, NADPH:oxygen oxidoreductase (RH-hydroxylating or -epoxidizing) (EC 1.14.14.1), encoded by CYP2E1.
- 4-bromophenol-2,3-epoxide => 4-bromocatechol in the cytosol. MAR07045, no gene assigned.
- bromobenzene + H+ + NADPH + O2 <=> bromobenzene-2,3-oxide + H2O + NADP+ in the cytosol. bromobenzene, NADPH:oxygen oxidoreductase (RH-hydroxylating or -epoxidizing) (EC 1.14.14.1), encoded by CYP3A43 or CYP3A5 or CYP2C18 or CYP1B1 or CYP2C9 or CYP2C8 or CYP1A1 or CYP3A4 or CYP3A7 or CYP2C19.
- 2-bromophenol <=> bromobenzene-2,3-oxide in the cytosol. MAR07049, no gene assigned.
- bromobenzene-2,3-oxide + H2O => bromobenzene-2,3-dihydrodiol in the cytosol. bromobenzene-2,3-oxide hydrolase (EC 3.3.2.9), encoded by EPHX1.
- 7,12-dimethylbenz[a]anthracene + H+ + NADPH + O2 => 1a,11b-dihydro-4,9-dimethylbenz[a]anthra[3,4-b]oxirene + H2O + NADP+ in the cytosol. MAR07052 (EC 1.14.14.1), encoded by CYP1B1.
- 1a,11b-dihydro-4,9-dimethylbenz[a]anthra[3,4-b]oxirene + H2O => trans-3,4-dihydro-3,4-dihydroxy-7,12-dimethylbenz[a]anthracene in the cytosol. microsomal epoxide hydrolase (EC 3.3.2.9), encoded by EPHX1.
- H+ + NADPH + O2 + trans-3,4-dihydro-3,4-dihydroxy-7,12-dimethylbenz[a]anthracene => (1aalpha,2beta,3alpha,11calpha)-1a,2,3,11c-tetrahydro-6,11-dimethylbenzo[6,7]phenanthro[3,4-b]oxirene-2,3-diol + H2O + NADP+ in the cytosol. MAR07056 (EC 1.14.14.1), encoded by CYP3A43 or CYP3A5 or CYP2C18 or CYP1B1 or CYP2C9 or CYP2C8 or CYP1A1 or CYP3A4 or CYP3A7 or CYP2C19.
- 7,12-dimethylbenz[a]anthracene + H+ + NADPH + O2 => 7-hydroxymethyl-12-methylbenz[a]anthracene + H2O + NADP+ in the cytosol. MAR07053 (EC 1.14.14.1), encoded by CYP3A43 or CYP3A5 or CYP2C18 or CYP1B1 or CYP2C9 or CYP2C8 or CYP1A1 or CYP3A4 or CYP3A7 or CYP2C19.
- 7-hydroxymethyl-12-methylbenz[a]anthracene + PAPS => 7-hydroxymethyl-12-methylbenz[a]anthracene sulfate + PAP in the cytosol. 3'-phosphoadenylyl-sulfate:7-hydroxymethyl-12-methylbenz[a]anthracene sulfotransferase (EC 2.8.2.14), encoded by SULT2A1.
- 7,12-dimethylbenz[a]anthracene + H+ + NADPH + O2 => 7,12-dimethylbenz[a]anthracene 5,6-oxide + H2O + NADP+ in the cytosol. MAR07054 (EC 1.14.14.1), encoded by CYP3A43 or CYP3A5 or CYP2C18 or CYP1B1 or CYP2C9 or CYP2C8 or CYP1A1 or CYP3A4 or CYP3A7 or CYP2C19.
- 7,12-dimethylbenz[a]anthracene 5,6-oxide + H2O => trans-5,6-dihydro-5,6-dihydroxy-7,12-dimethylbenz[a]anthracene in the cytosol. microsomal epoxide hydrolase (EC 3.3.2.9), encoded by EPHX1.
- 4-(n-nitrosomethylamino)-1-(3-pyridyl)-1-butanone + H+ + NADPH => 4-(methylnitrosamino)-1-(3-pyridyl)-1-butanol + NADP+ in the cytosol. carbonyl reductase (EC 1.1.1.146, 1.1.1.184, 1.3.1.20), encoded by DHDH or HSD11B1 or AKR1C2 or CBR1 or CBR3 or AKR1C1 or AKR1C3 or AKR1C4.
- 4-(methylnitrosamino)-1-(3-pyridyl)-1-butanol + H+ + NADPH + O2 => 1-(methylnitrosoamino)-4-(3-pyridinyl)-1,4-butanediol + H2O + NADP+ in the cytosol. MAR07063, encoded by CYP2A13.
- 1-(methylnitrosoamino)-4-(3-pyridinyl)-1,4-butanediol => 5-(3-pyridyl)-2-hydroxytetrahydrofuran + N-nitrosomethanamine in the cytosol. MAR07073, no gene assigned.
- 5-(3-pyridyl)-2-hydroxytetrahydrofuran + NADPH + O2 => gamma-hydroxy-3-pyridinebutanoate + H2O + NADP+ in the cytosol. MAR07074, no gene assigned.
- 4-(methylnitrosamino)-1-(3-pyridyl)-1-butanol + H+ + NADPH + O2 => alpha-[3-[(hydroxymethyl)nitrosoamino]propyl]-3-pyridinemethanol + H2O + NADP+ in the cytosol. MAR07064, encoded by CYP2A13.
- alpha-[3-[(hydroxymethyl)nitrosoamino]propyl]-3-pyridinemethanol => alpha-[3-(nitrosoamino)propyl]-3-pyridinemethanol + formaldehyde in the cytosol. MAR07077, no gene assigned.
- alpha-[3-(nitrosoamino)propyl]-3-pyridinemethanol => 1-(3-pyridinyl)-1,4-butanediol + nitrogen in the cytosol. MAR07075, no gene assigned.
- 1-(3-pyridinyl)-1,4-butanediol + NADPH + O2 => gamma-hydroxy-3-pyridinebutanoate + 2 H+ + H2O + NADP+ in the cytosol. MAR07076, no gene assigned.
- 4-(methylnitrosamino)-1-(3-pyridyl)-1-butanol + UDP-glucuronate => 4-(methylnitrosamino)-1-(3-pyridyl)-1-butanol glucuronide + UDP in the cytosol. MAR07065 (EC 2.4.1.17), encoded by UGT2B10 or UGT2A3 or UGT2B28 or UGT3A1 or UGT2B4 or UGT1A6 or UGT3A2 or UGT2B7 or UGT2A1 or UGT2B15 or UGT2B17 or UGT2B11 or UGT1A5 or UGT1A9 or UGT1A1 or UGT1A8 or UGT1A10 or UGT1A3 or UGT1A7 or UGT1A4.
- 4-(methylnitrosamino)-1-(3-pyridyl)-1-butanol + UDP-glucuronate => NNAL-N-glucuronide + UDP in the cytosol. MAR07066 (EC 2.4.1.17), encoded by UGT2B10 or UGT2A3 or UGT2B28 or UGT3A1 or UGT2B4 or UGT1A6 or UGT3A2 or UGT2B7 or UGT2A1 or UGT2B15 or UGT2B17 or UGT2B11 or UGT1A5 or UGT1A9 or UGT1A1 or UGT1A8 or UGT1A10 or UGT1A3 or UGT1A7 or UGT1A4.
- 4-(methylnitrosamino)-1-(3-pyridyl)-1-butanol + H+ + NADPH + O2 => 4-(methylnitrosamino)-1-(3-pyridyl-N-oxide)-1-butanol + H2O + NADP+ in the cytosol. MAR07067, no gene assigned.
- 4-(n-nitrosomethylamino)-1-(3-pyridyl)-1-butanone + H+ + NADPH + O2 => 4-[(hydroxymethyl)nitrosoamino]-1-(3-pyridinyl)-1-butanone + H2O + NADP+ in the cytosol. MAR07060 (EC 1.14.14.1), encoded by CYP3A43 or CYP3A5 or CYP2C18 or CYP1B1 or CYP2C9 or CYP2C8 or CYP1A1 or CYP3A4 or CYP3A7 or CYP2C19.
- 4-[(hydroxymethyl)nitrosoamino]-1-(3-pyridinyl)-1-butanone => 4-(nitrosoamino)-1-(3-pyridinyl)-1-butanone + formaldehyde in the cytosol. MAR07068, no gene assigned.
- 4-(nitrosoamino)-1-(3-pyridinyl)-1-butanone => 4-hydroxy-1-(3-pyridinyl)-1-butanone + nitrogen in the cytosol. MAR07069, no gene assigned.
- 4-hydroxy-1-(3-pyridinyl)-1-butanone + NADPH + O2 => 3-succinoylpyridine + H+ + H2O + NADP+ in the cytosol. MAR07070, no gene assigned.
- 4-(n-nitrosomethylamino)-1-(3-pyridyl)-1-butanone + H+ + NADPH + O2 => 4-hydroxy-4-(methylnitrosoamino)-1-(3-pyridinyl)-1-butanone + H2O + NADP+ in the cytosol. MAR07061 (EC 1.14.14.1), encoded by CYP2D6 or CYP2E1 or CYP2A13 or CYP2A7 or CYP2A6.
- 4-hydroxy-4-(methylnitrosoamino)-1-(3-pyridinyl)-1-butanone => 4-oxo-1-(3-pyridyl)-1-butanone + N-nitrosomethanamine in the cytosol. MAR07071, no gene assigned.
- 4-oxo-1-(3-pyridyl)-1-butanone + H+ + NADPH + O2 => 3-succinoylpyridine + H2O + NADP+ in the cytosol. MAR07072, no gene assigned.
- 4-(n-nitrosomethylamino)-1-(3-pyridyl)-1-butanone + H+ + NADPH + O2 => 4-(methylnitrosamino)-1-(1-oxido-3-pyridinyl)-1-butanone + H2O + NADP+ in the cytosol. MAR07062, no gene assigned.
- 1-nitronaphthalene + 2 H+ + NADPH + O2 => 1-nitronaphthalene-5,6-oxide + H2O + NADP+ in the cytosol. 1-nitronaphthalene, NADPH:oxygen oxidoreductase (RH-hydroxylating or -epoxidizing) (EC 1.14.14.1), encoded by CYP3A43 or CYP3A5 or CYP2C18 or CYP1B1 or CYP2C9 or CYP2C8 or CYP1A1 or CYP3A4 or CYP3A7 or CYP2C19.
- 1-nitronaphthalene-5,6-oxide + H2O => 1-nitro-5,6-dihydroxy-dihydronaphthalene in the cytosol. 1-nitronaphthalene-5,6-oxide hydrolase (EC 3.3.2.9), encoded by EPHX1.
- 1-nitronaphthalene + 2 H+ + NADPH + O2 => 1-nitronaphthalene-7,8-oxide + H2O + NADP+ in the cytosol. 1-nitronaphthalene, NADPH:oxygen oxidoreductase (RH-hydroxylating or -epoxidizing) (EC 1.14.14.1), encoded by CYP3A43 or CYP3A5 or CYP2C18 or CYP1B1 or CYP2C9 or CYP2C8 or CYP1A1 or CYP3A4 or CYP3A7 or CYP2C19.
- 1-nitronaphthalene + 3 H+ => 1-nitrosonaphthalene + H2O in the cytosol. MAR07085, no gene assigned.
- 1-nitrosonaphthalene + 2 H+ => N-hydroxy-1-aminonaphthalene in the cytosol. MAR07086, no gene assigned.
- 2 H+ + N-hydroxy-1-aminonaphthalene => 1-naphthylamine + H2O in the cytosol. MAR07087, no gene assigned.
- 1,1-dichloroethylene + H+ + NADPH + O2 => 2,2-dichloroacetaldehyde + H2O + NADP+ in the cytosol. 1,1-dichloroethylene, NADPH:oxygen oxidoreductase (RH-hydroxylating or -epoxidizing) (EC 1.14.14.1), encoded by CYP3A43 or CYP3A5 or CYP2C18 or CYP1B1 or CYP2C9 or CYP2C8 or CYP1A1 or CYP3A4 or CYP3A7 or CYP2C19.
- 2,2-dichloroacetaldehyde + H2O => 2,2-dichloro-1,1-ethanediol in the cytosol. MAR07090, no gene assigned.
- 1,1-dichloroethylene + H+ + NADPH + O2 => 1,1-dichloroethylene epoxide + H2O + NADP+ in the cytosol. 1,1-dichloroethylene, NADPH:oxygen oxidoreductase (RH-hydroxylating or -epoxidizing) (EC 1.14.14.1), encoded by CYP3A43 or CYP3A5 or CYP2C18 or CYP1B1 or CYP2C9 or CYP2C8 or CYP1A1 or CYP3A4 or CYP3A7 or CYP2C19.
- 1,1-dichloroethylene + H+ + NADPH + O2 => chloroacetyl chloride + H2O + NADP+ in the cytosol. 1,1-dichloroethylene, NADPH:oxygen oxidoreductase (RH-hydroxylating or -epoxidizing) (EC 1.14.14.1), encoded by CYP3A43 or CYP3A5 or CYP2C18 or CYP1B1 or CYP2C9 or CYP2C8 or CYP1A1 or CYP3A4 or CYP3A7 or CYP2C19.
- chloroacetyl chloride + H2O => chloride + chloroacetic acid + 2 H+ in the cytosol. MAR07098, no gene assigned.
- 1,2-dibromoethane + NADPH + O2 => 2-bromoacetaldehyde + H2O + hydrobromic acid + NADP+ in the cytosol. 1,2-dibromoethane,NADPH:oxygen oxidoreductase (RH-hydroxylating or -epoxidizing) (EC 1.14.14.1), encoded by CYP2E1.
- PAPS + PNP => 4-nitrophenyl-sulfate + H+ + PAP in the cytosol. MAR07688 (EC 2.8.2.1), encoded by SULT1A1 or SULT1A2 or SULT1A4 or SULT1A3.
- debrisoquin + H+ + NADPH + O2 => 4-hydroxy-debrisoquine + H2O + NADP+ in the cytosol. MAR08032 (EC 1.14.13.-), encoded by CYP2C9 or CYP2C19.
- H+ + NADPH + O2 + PNP => 4-nitrocatechol + H2O + NADP+ in the cytosol. MAR08034 (EC 1.14.13.-), encoded by CYP2E1.
- H+ + lauric acid + NADPH + O2 => 12-hydroxydodecanoic acid + H2O + NADP+ in the cytosol. MAR08036 (EC 1.14.15.3), encoded by CYP4A22 or CYP4A11.
- H+ + myristic acid + NADPH + O2 => 14-hydroxytetradecanoic acid + H2O + NADP+ in the cytosol. MAR08037 (EC 1.14.15.3), encoded by CYP4A22 or CYP4A11.
- H+ + NADPH + O2 + palmitate => 16-hydroxyhexadecanoic acid + H2O + NADP+ in the cytosol. Hexadecanoic acid:fatty acid omega-hydroxylase (EC 1.14.15.3), encoded by CYP4A22 or CYP4A11.
- coumarin + H+ + NADPH + O2 => H2O + NADP+ + umbelliferone in the cytosol. MAR08040 (EC 1.14.14.1), encoded by CYP2A13 or CYP2A7 or CYP2A6.
- antipyrine + H+ + NADPH + 0.5 O2 => edaravone + methanol + NADP+ in the cytosol. MAR08043 (EC 1.14.14.1), encoded by CYP2C18.
- H+ + NADPH + O2 + omeprazole => 5-hydroxy-omeprazole + H2O + NADP+ in the cytosol. MAR08046 (EC 1.14.13.-), encoded by CYP2C19.
- H+ + NADPH + O2 + paclitaxel => 6-hydroxypaclitaxel + H2O + NADP+ in the cytosol. MAR08049 (EC 1.14.14.1), encoded by CYP2C8.
- H+ + NADPH + O2 + tolbutamide => 4-hydroxy-tolbutamide + H2O + NADP+ in the cytosol. MAR08052 (EC 1.14.13.-), encoded by CYP2C9.
- H+ + NADPH + nifedipine + O2 => H2O + hydroxy-nifedipine + NADP+ in the cytosol. MAR08055 (EC 1.14.13.32), encoded by CYP3A4.
- ebastine + H+ + NADPH + O2 => H2O + hydroxylated-ebastine + NADP+ in the endoplasmic reticulum. MAR08059 (EC 1.14.14.1), encoded by CYP4F12.
- H+ + limonene + NADPH + O2 => (-)-trans-carveol + H2O + NADP+ in the cytosol. MAR08596 (EC 1.14.13.80), encoded by CYP2C9 or CYP2C19.
- H+ + limonene + NADPH + O2 => H2O + NADP+ + perillyl alcohol in the cytosol. MAR08598, encoded by CYP2C9 or CYP2C19.
- (+)-alpha-pinene + H+ + NADPH + O2 => alpha-pinene-oxide + H2O + NADP+ in the cytosol. MAR08601, encoded by CYP2C9 or CYP2C19.
- H+ + hypochlorite + nitrite <=> H2O + nitryl-chloride in the cytosol. MAR06536 (EC 1.11.1.7), encoded by PRDX6 or EPX or PXDN or LPO. PMID 9450756.
- 4-nitrophenyl-phosphate + H2O => Pi + PNP in the extracellular. 4-nitrophenyl phosphate phosphohydrolase (EC 3.1.3.1, 3.1.3.2, 3.1.3.41), encoded by ALDH3B1 or ACP3 or ACP5 or ACP2 or ACP4 or PXYLP1 or ALPL or ACP6 or ALPP or ALPG or ALPI or ALDH1A3. PMID 11797369, 1730777, 388794.
- benzo[a]pyrene + H+ + NADPH + O2 => H2O + NADP+ + Benzo[A]Pyrene-2,3-Oxide in the cytosol. Unspecific Monooxygenase (EC 1.14.14.1), no gene assigned.
- H2O + Benzo[A]Pyrene-2,3-Oxide => Benzo[A]Pyrene-2,3-Diol in the cytosol. Microsomal Epoxide Hydrolase (EC 3.3.2.9), encoded by EPHX2.
- H+ + NADPH + O2 + benzo[a]pyrene => H2O + NADP+ + Benzo[A]Pyrene-2,3-Oxide in the endoplasmic reticulum. Unspecific Monooxygenase (EC 1.14.14.1), encoded by CYP3A43 or CYP2D6 or CYP3A5 or CYP2C18 or CYP2E1 or CYP2J2 or CYP19A1 or CYP1B1 or CYP2C9 or CYP2C8 or CYP1A1 or CYP1A2 or CYP4B1 or CYP3A4 or CYP3A7 or CYP2S1 or CYP4F11 or CYP4Z1 or CYP4F12 or CYP4X1 or CYP4F8 or CYP2B6 or CYP2F1 or CYP2A13 or CYP2A7 or CYP2A6.
- H2O + Benzo[A]Pyrene-2,3-Oxide => Benzo[A]Pyrene-2,3-Diol in the endoplasmic reticulum. Microsomal Epoxide Hydrolase (EC 3.3.2.9), encoded by EPHX1.
- H2O + Benzo[A]Pyrene-2,3-Oxide => Benzo[A]Pyrene-2,3-Diol in the peroxisome. Microsomal Epoxide Hydrolase (EC 3.3.2.9), encoded by EPHX2.
- H2O + benzo[a]pyrene-4,5-oxide => 2 H+ + Benzo[A]Pyrene-4,5-Diol in the endoplasmic reticulum. Microsomal Epoxide Hydrolase (EC 3.3.2.9), encoded by EPHX1.
- H2O + benzo[a]pyrene-4,5-oxide => 2 H+ + Benzo[A]Pyrene-4,5-Diol in the peroxisome. Microsomal Epoxide Hydrolase (EC 3.3.2.9), encoded by EPHX2.
- H2O + benzo[a]pyrene-9,10-oxide => 2 H+ + Benzo[A]Pyrene-9,10-Diol in the endoplasmic reticulum. Microsomal Epoxide Hydrolase (EC 3.3.2.9), encoded by EPHX1.
- H2O + benzo[a]pyrene-9,10-oxide => 2 H+ + Benzo[A]Pyrene-9,10-Diol in the peroxisome. Microsomal Epoxide Hydrolase (EC 3.3.2.9), encoded by EPHX2.
- 7,12-dimethylbenz[a]anthracene + H+ + NADPH + O2 => H2O + NADP+ + 7,12-Dimethylbenz[A]Anthracene-3,4-Oxide in the cytosol. Unspecific Monooxygenase (EC 1.14.14.1), no gene assigned.
- H2O + 7,12-Dimethylbenz[A]Anthracene-3,4-Oxide => 7,12-Dimethylbenz[A]Anthracene-3,4-Diol in the cytosol. Microsomal Epoxide Hydrolase (EC 3.3.2.9), encoded by EPHX2.
- H+ + NADPH + O2 + 7,12-Dimethylbenz[A]Anthracene-3,4-Diol => H2O + NADP+ + 7,12-Dimethylbenz[A]Anthracene-3,4-Diol-1,2-Epoxide in the cytosol. Unspecific Monooxygenase (EC 1.14.14.1), no gene assigned.
- H+ + NADPH + O2 + 7,12-dimethylbenz[a]anthracene => H2O + NADP+ + 7,12-Dimethylbenz[A]Anthracene-3,4-Oxide in the endoplasmic reticulum. Unspecific Monooxygenase (EC 1.14.14.1), encoded by CYP3A43 or CYP2D6 or CYP3A5 or CYP2C18 or CYP2E1 or CYP2J2 or CYP19A1 or CYP1B1 or CYP2C9 or CYP2C8 or CYP1A1 or CYP1A2 or CYP4B1 or CYP3A4 or CYP3A7 or CYP2S1 or CYP4F11 or CYP4Z1 or CYP4F12 or CYP4X1 or CYP4F8 or CYP2B6 or CYP2F1 or CYP2A13 or CYP2A7 or CYP2A6.
- H2O + 7,12-Dimethylbenz[A]Anthracene-3,4-Oxide => 7,12-Dimethylbenz[A]Anthracene-3,4-Diol in the endoplasmic reticulum. Microsomal Epoxide Hydrolase (EC 3.3.2.9), encoded by EPHX1.
- H+ + NADPH + O2 + 7,12-Dimethylbenz[A]Anthracene-3,4-Diol => H2O + NADP+ + 7,12-Dimethylbenz[A]Anthracene-3,4-Diol-1,2-Epoxide in the endoplasmic reticulum. Unspecific Monooxygenase (EC 1.14.14.1), encoded by CYP3A43 or CYP2D6 or CYP3A5 or CYP2C18 or CYP2E1 or CYP2J2 or CYP19A1 or CYP1B1 or CYP2C9 or CYP2C8 or CYP1A1 or CYP1A2 or CYP4B1 or CYP3A4 or CYP3A7 or CYP2S1 or CYP4F11 or CYP4Z1 or CYP4F12 or CYP4X1 or CYP4F8 or CYP2B6 or CYP2F1 or CYP2A13 or CYP2A7 or CYP2A6.
- H2O + 7,12-Dimethylbenz[A]Anthracene-3,4-Oxide => 7,12-Dimethylbenz[A]Anthracene-3,4-Diol in the peroxisome. Microsomal Epoxide Hydrolase (EC 3.3.2.9), encoded by EPHX2.
- H+ + NADPH + O2 + Dibenzo[A,L]Pyrene => H2O + NADP+ + Dibenzo[A,L]Pyrene-11,12-Epoxide in the cytosol. Unspecific Monooxygenase (EC 1.14.14.1), no gene assigned.
- H2O + Dibenzo[A,L]Pyrene-11,12-Epoxide => Dibenzo[A,L]Pyrene-11,12-Diol in the cytosol. Microsomal Epoxide Hydrolase (EC 3.3.2.9), encoded by EPHX2.
- NADPH + O2 + Dibenzo[A,L]Pyrene-11,12-Diol => H+ + H2O + NADP+ + Dibenzo[A,L]Pyrene-11,12-Diol-13,14-Epoxide in the cytosol. Unspecific Monooxygenase (EC 1.14.14.1), no gene assigned.
- H+ + NADPH + O2 + Dibenzo[A,L]Pyrene => H2O + NADP+ + Dibenzo[A,L]Pyrene-11,12-Epoxide in the endoplasmic reticulum. Unspecific Monooxygenase (EC 1.14.14.1), encoded by CYP3A43 or CYP2D6 or CYP3A5 or CYP2C18 or CYP2E1 or CYP2J2 or CYP19A1 or CYP1B1 or CYP2C9 or CYP2C8 or CYP1A1 or CYP1A2 or CYP4B1 or CYP3A4 or CYP3A7 or CYP2S1 or CYP4F11 or CYP4Z1 or CYP4F12 or CYP4X1 or CYP4F8 or CYP2B6 or CYP2F1 or CYP2A13 or CYP2A7 or CYP2A6.
- H2O + Dibenzo[A,L]Pyrene-11,12-Epoxide => Dibenzo[A,L]Pyrene-11,12-Diol in the endoplasmic reticulum. Microsomal Epoxide Hydrolase (EC 3.3.2.9), encoded by EPHX1.
- NADPH + O2 + Dibenzo[A,L]Pyrene-11,12-Diol => H+ + H2O + NADP+ + Dibenzo[A,L]Pyrene-11,12-Diol-13,14-Epoxide in the endoplasmic reticulum. Unspecific Monooxygenase (EC 1.14.14.1), encoded by CYP3A43 or CYP2D6 or CYP3A5 or CYP2C18 or CYP2E1 or CYP2J2 or CYP19A1 or CYP1B1 or CYP2C9 or CYP2C8 or CYP1A1 or CYP1A2 or CYP4B1 or CYP3A4 or CYP3A7 or CYP2S1 or CYP4F11 or CYP4Z1 or CYP4F12 or CYP4X1 or CYP4F8 or CYP2B6 or CYP2F1 or CYP2A13 or CYP2A7 or CYP2A6.
- H2O + Dibenzo[A,L]Pyrene-11,12-Epoxide => Dibenzo[A,L]Pyrene-11,12-Diol in the peroxisome. Microsomal Epoxide Hydrolase (EC 3.3.2.9), encoded by EPHX2.
Boundary reactions, extracellular, leaves the system: lovastatin-hydroxyacid form; pitavastatin-M13.

Genes: CYP3A43, CYP3A5, CYP2C18, CYP1B1, CYP2C9, CYP2C8, CYP1A1, CYP3A4, CYP3A7, CYP2C19, MGST1, GSTO2, GSTP1, MGST2, GSTM1, GSTM5, GSTM3, MGST3, GSTO1, GSTM4, GSTA4, GSTA3, GSTA5, GSTK1, GSTM2, GSTA1, GSTA2, EPHX1, DHDH, AKR1C2, AKR1C1, AKR1C3, AKR1C4, CYP1A2, AKR7A2, AKR7A3, ALDH3B1, ALDH3A1, ALDH3B2, ALDH1A3, ADHFE1, ADH6, ADH1A, ADH7, ADH1B, ADH5, ADH4, ADH1C, UGT2B10, UGT2A3, UGT2B28, UGT3A1, UGT2B4, UGT1A6, UGT3A2, UGT2B7, UGT2A1, UGT2B15, UGT2B17, UGT2B11, UGT1A5, UGT1A9, UGT1A1, UGT1A8, UGT1A10, UGT1A3, UGT1A7, UGT1A4, CYP2E1, SULT2A1, HSD11B1, CBR1, CBR3, CYP2D6, CYP2A13, CYP2A7, CYP2A6, GSTT2B, SULT1A1, SULT1A2, SULT1A4, SULT1A3, CYP4A22, CYP4A11, CYP4F12, PRDX6, EPX, PXDN, LPO, ACP3, ACP5, ACP2, ACP4, PXYLP1, ALPL, ACP6, ALPP, ALPG, ALPI, CYP2J2, CYP19A1, CYP4B1, CYP2S1, CYP4F11, CYP4Z1, CYP4X1, CYP4F8, CYP2B6, CYP2F1, EPHX2

Subsystem: Xenobiotics metabolism